One subsystem of KB1 (AGStecher/OMM12-Resource), a genome-scale metabolic model of Enterococcus faecalis: 5 reactions and 22 genes.

1. ATP phosphohydrolase (protein-secreting), EC 7.1.2.2, 3.6.3.14
   H2O + ATP => Phosphate + H+ + ADP  (cytosol)
   Genes: ((QQR12124_1 or QQR12897_1) and QQR12899_1) or QQR11448_1 or QQR11530_1 or QQR11651_1 or QQR11654_1 or QQR11655_1 or QQR11755_1 or QQR12211_1 or QQR12340_1 or QQR12341_1 or QQR12362_1 or QQR12363_1 or QQR12608_1 or QQR12834_1 or QQR12912_1 or QQR12913_1 or QQR12969_1 or QQR13004_1 or QQR13015_1
   KEGG R00086; MetaNetX MNXR96131

2. Teichoic acid (unsubstituted) export, EC 7.5.2.4, 3.6.3.40
   Prenol-45n teichoic acid + Peptidoglycan polymer (n-1 subunits) <=> H+ + Undecaprenylphosphate + glycerol teichoic acid (n=45), linked, unsubstituted  (cytosol)
   Genes: QQR12969_1

3. UDP-N-acetyl-D-glucosamine:undecaprenyl-phosphate N-acetyl-D-glucosamine phosphotransferase, EC 2.7.8.33
   UDP-N-acetylglucosamine + Undecaprenylphosphate <=> UMP + Undecaprenyl diphospho N-acetyl-glucosamine  (cytosol)
   Genes: QQR12581_1

4. Teichoic acid (glucose substituted) export, EC 7.5.2.4, 3.6.3.40
   Peptidoglycan polymer (n-1 subunits) + Prenol-45n teichoic acid-glucose substituted <=> H+ + Undecaprenylphosphate + glycerol teichoic acid (n=45), linked, glucose substituted  (cytosol)
   Genes: QQR12969_1

5. Teichoic acid (D-alanine substituted) export, EC 7.5.2.4, 3.6.3.40
   Peptidoglycan polymer (n-1 subunits) + Prenol-45n teichoic acid-alanine substituted <=> H+ + Undecaprenylphosphate + glycerol teichoic acid (n=45), linked, D-ala substituted  (cytosol)
   Genes: QQR12969_1

Subsystem: poly(3-O-beta-D-glucopyranosyl-N-acetylgalactosamine 1-phosphate) wall teichoic acid biosynthesis